The Consensus Genome-Scale Metabolic Model of Yeast (hongzhonglu/digital_cell_course): Transport [ce, erm]
Organism: Saccharomyces cerevisiae S288C
52 reactions and 1 gene.

- 1-phosphatidyl-1D-myo-inositol (1-16:0, 2-16:1) [endoplasmic reticulum membrane] ⇌ 1-phosphatidyl-1D-myo-inositol (1-16:0, 2-16:1) [cell envelope]. 1-phosphatidyl-1D-myo-inositol (1-16:0, 2-16:1) transport, ER membrane-cell envelope, no gene assigned.
- 1-phosphatidyl-1D-myo-inositol (1-16:1, 2-16:1) [endoplasmic reticulum membrane] ⇌ 1-phosphatidyl-1D-myo-inositol (1-16:1, 2-16:1) [cell envelope]. 1-phosphatidyl-1D-myo-inositol (1-16:1, 2-16:1) transport, ER membrane-cell envelope, no gene assigned.
- 1-phosphatidyl-1D-myo-inositol (1-18:0, 2-16:1) [endoplasmic reticulum membrane] ⇌ 1-phosphatidyl-1D-myo-inositol (1-18:0, 2-16:1) [cell envelope]. 1-phosphatidyl-1D-myo-inositol (1-18:0, 2-16:1) transport, ER membrane-cell envelope, no gene assigned.
- 1-phosphatidyl-1D-myo-inositol (1-18:1, 2-16:1) [endoplasmic reticulum membrane] ⇌ 1-phosphatidyl-1D-myo-inositol (1-18:1, 2-16:1) [cell envelope]. 1-phosphatidyl-1D-myo-inositol (1-18:1, 2-16:1) transport, ER membrane-cell envelope, no gene assigned.
- 1-phosphatidyl-1D-myo-inositol (1-16:0, 2-18:1) [endoplasmic reticulum membrane] ⇌ 1-phosphatidyl-1D-myo-inositol (1-16:0, 2-18:1) [cell envelope]. 1-phosphatidyl-1D-myo-inositol (1-16:0, 2-18:1) transport, ER membrane-cell envelope, no gene assigned.
- 1-phosphatidyl-1D-myo-inositol (1-16:1, 2-18:1) [endoplasmic reticulum membrane] ⇌ 1-phosphatidyl-1D-myo-inositol (1-16:1, 2-18:1) [cell envelope]. 1-phosphatidyl-1D-myo-inositol (1-16:1, 2-18:1) transport, ER membrane-cell envelope, no gene assigned.
- 1-phosphatidyl-1D-myo-inositol (1-18:0, 2-18:1) [endoplasmic reticulum membrane] ⇌ 1-phosphatidyl-1D-myo-inositol (1-18:0, 2-18:1) [cell envelope]. 1-phosphatidyl-1D-myo-inositol (1-18:0, 2-18:1) transport, ER membrane-cell envelope, no gene assigned.
- 1-phosphatidyl-1D-myo-inositol (1-18:1, 2-18:1) [endoplasmic reticulum membrane] ⇌ 1-phosphatidyl-1D-myo-inositol (1-18:1, 2-18:1) [cell envelope]. 1-phosphatidyl-1D-myo-inositol (1-18:1, 2-18:1) transport, ER membrane-cell envelope, no gene assigned.
- phosphatidylcholine (1-16:0, 2-16:1) [endoplasmic reticulum membrane] ⇌ phosphatidylcholine (1-16:0, 2-16:1) [cell envelope]. phosphatidylcholine (1-16:0, 2-16:1) transport, ER membrane-cell envelope, no gene assigned.
- phosphatidylcholine (1-16:1, 2-16:1) [endoplasmic reticulum membrane] ⇌ phosphatidylcholine (1-16:1, 2-16:1) [cell envelope]. phosphatidylcholine (1-16:1, 2-16:1) transport, ER membrane-cell envelope, no gene assigned.
- phosphatidylcholine (1-18:0, 2-16:1) [endoplasmic reticulum membrane] ⇌ phosphatidylcholine (1-18:0, 2-16:1) [cell envelope]. phosphatidylcholine (1-18:0, 2-16:1) transport, ER membrane-cell envelope, no gene assigned.
- phosphatidylcholine (1-18:1, 2-16:1) [endoplasmic reticulum membrane] ⇌ phosphatidylcholine (1-18:1, 2-16:1) [cell envelope]. phosphatidylcholine (1-18:1, 2-16:1) transport, ER membrane-cell envelope, no gene assigned.
- phosphatidylcholine (1-16:0, 2-18:1) [endoplasmic reticulum membrane] ⇌ phosphatidylcholine (1-16:0, 2-18:1) [cell envelope]. phosphatidylcholine (1-16:0, 2-18:1) transport, ER membrane-cell envelope, no gene assigned.
- phosphatidylcholine (1-16:1, 2-18:1) [endoplasmic reticulum membrane] ⇌ phosphatidylcholine (1-16:1, 2-18:1) [cell envelope]. phosphatidylcholine (1-16:1, 2-18:1) transport, ER membrane-cell envelope, no gene assigned.
- phosphatidylcholine (1-18:0, 2-18:1) [endoplasmic reticulum membrane] ⇌ phosphatidylcholine (1-18:0, 2-18:1) [cell envelope]. phosphatidylcholine (1-18:0, 2-18:1) transport, ER membrane-cell envelope, no gene assigned.
- phosphatidylcholine (1-18:1, 2-18:1) [endoplasmic reticulum membrane] ⇌ phosphatidylcholine (1-18:1, 2-18:1) [cell envelope]. phosphatidylcholine (1-18:1, 2-18:1) transport, ER membrane-cell envelope, no gene assigned.
- phosphatidyl-L-serine (1-16:0, 2-16:1) [endoplasmic reticulum membrane] ⇌ phosphatidyl-L-serine (1-16:0, 2-16:1) [cell envelope]. phosphatidyl-L-serine (1-16:0, 2-16:1) transport, ER membrane-cell envelope, encoded by NEO1 [YIL048W].
- phosphatidyl-L-serine (1-16:1, 2-16:1) [endoplasmic reticulum membrane] ⇌ phosphatidyl-L-serine (1-16:1, 2-16:1) [cell envelope]. phosphatidyl-L-serine (1-16:1, 2-16:1) transport, ER membrane-cell envelope, encoded by NEO1 [YIL048W].
- phosphatidyl-L-serine (1-18:0, 2-16:1) [endoplasmic reticulum membrane] ⇌ phosphatidyl-L-serine (1-18:0, 2-16:1) [cell envelope]. phosphatidyl-L-serine (1-18:0, 2-16:1) transport, ER membrane-cell envelope, encoded by NEO1 [YIL048W].
- phosphatidyl-L-serine (1-18:1, 2-16:1) [endoplasmic reticulum membrane] ⇌ phosphatidyl-L-serine (1-18:1, 2-16:1) [cell envelope]. phosphatidyl-L-serine (1-18:1, 2-16:1) transport, ER membrane-cell envelope, encoded by NEO1 [YIL048W].
- phosphatidyl-L-serine (1-16:0, 2-18:1) [endoplasmic reticulum membrane] ⇌ phosphatidyl-L-serine (1-16:0, 2-18:1) [cell envelope]. phosphatidyl-L-serine (1-16:0, 2-18:1) transport, ER membrane-cell envelope, encoded by NEO1 [YIL048W].
- phosphatidyl-L-serine (1-16:1, 2-18:1) [endoplasmic reticulum membrane] ⇌ phosphatidyl-L-serine (1-16:1, 2-18:1) [cell envelope]. phosphatidyl-L-serine (1-16:1, 2-18:1) transport, ER membrane-cell envelope, encoded by NEO1 [YIL048W].
- phosphatidyl-L-serine (1-18:0, 2-18:1) [endoplasmic reticulum membrane] ⇌ phosphatidyl-L-serine (1-18:0, 2-18:1) [cell envelope]. phosphatidyl-L-serine (1-18:0, 2-18:1) transport, ER membrane-cell envelope, encoded by NEO1 [YIL048W].
- phosphatidyl-L-serine (1-18:1, 2-18:1) [endoplasmic reticulum membrane] ⇌ phosphatidyl-L-serine (1-18:1, 2-18:1) [cell envelope]. phosphatidyl-L-serine (1-18:1, 2-18:1) transport, ER membrane-cell envelope, encoded by NEO1 [YIL048W].
- lignoceric acid [cell envelope] ⇌ lignoceric acid [endoplasmic reticulum membrane]. lignoceric acid transport, cell envelope-ER membrane, no gene assigned.
- cerotic acid [cell envelope] ⇌ cerotic acid [endoplasmic reticulum membrane]. cerotic acid transport, cell envelope-ER membrane, no gene assigned.
- phosphatidate (1-16:0, 2-16:1) [cell envelope] ⇌ phosphatidate (1-16:0, 2-16:1) [endoplasmic reticulum membrane]. phosphatidate (1-16:0, 2-16:1) transport, cell envelope-ER membrane, no gene assigned.
- phosphatidate (1-16:1, 2-16:1) [cell envelope] ⇌ phosphatidate (1-16:1, 2-16:1) [endoplasmic reticulum membrane]. phosphatidate (1-16:1, 2-16:1) transport, cell envelope-ER membrane, no gene assigned.
- phosphatidate (1-18:0, 2-16:1) [cell envelope] ⇌ phosphatidate (1-18:0, 2-16:1) [endoplasmic reticulum membrane]. phosphatidate (1-18:0, 2-16:1) transport, cell envelope-ER membrane, no gene assigned.
- phosphatidate (1-18:1, 2-16:1) [cell envelope] ⇌ phosphatidate (1-18:1, 2-16:1) [endoplasmic reticulum membrane]. phosphatidate (1-18:1, 2-16:1) transport, cell envelope-ER membrane, no gene assigned.
- phosphatidate (1-16:0, 2-18:1) [cell envelope] ⇌ phosphatidate (1-16:0, 2-18:1) [endoplasmic reticulum membrane]. phosphatidate (1-16:0, 2-18:1) transport, cell envelope-ER membrane, no gene assigned.
- phosphatidate (1-16:1, 2-18:1) [cell envelope] ⇌ phosphatidate (1-16:1, 2-18:1) [endoplasmic reticulum membrane]. phosphatidate (1-16:1, 2-18:1) transport, cell envelope-ER membrane, no gene assigned.
- phosphatidate (1-18:0, 2-18:1) [cell envelope] ⇌ phosphatidate (1-18:0, 2-18:1) [endoplasmic reticulum membrane]. phosphatidate (1-18:0, 2-18:1) transport, cell envelope-ER membrane, no gene assigned.
- phosphatidate (1-18:1, 2-18:1) [cell envelope] ⇌ phosphatidate (1-18:1, 2-18:1) [endoplasmic reticulum membrane]. phosphatidate (1-18:1, 2-18:1) transport, cell envelope-ER membrane, no gene assigned.
- 1-phosphatidyl-1D-myo-inositol 4-phosphate (1-16:0, 2-16:1) [cell envelope] ⇌ 1-phosphatidyl-1D-myo-inositol 4-phosphate (1-16:0, 2-16:1) [endoplasmic reticulum membrane]. 1-phosphatidyl-1D-myo-inositol 4-phosphate (1-16:0, 2-16:1) transport, cell envelope-ER membrane, no gene assigned.
- 1-phosphatidyl-1D-myo-inositol 4-phosphate (1-16:1, 2-16:1) [cell envelope] ⇌ 1-phosphatidyl-1D-myo-inositol 4-phosphate (1-16:1, 2-16:1) [endoplasmic reticulum membrane]. 1-phosphatidyl-1D-myo-inositol 4-phosphate (1-16:1, 2-16:1) transport, cell envelope-ER membrane, no gene assigned.
- 1-phosphatidyl-1D-myo-inositol 4-phosphate (1-18:0, 2-16:1) [cell envelope] ⇌ 1-phosphatidyl-1D-myo-inositol 4-phosphate (1-18:0, 2-16:1) [endoplasmic reticulum membrane]. 1-phosphatidyl-1D-myo-inositol 4-phosphate (1-18:0, 2-16:1) transport, cell envelope-ER membrane, no gene assigned.
- 1-phosphatidyl-1D-myo-inositol 4-phosphate (1-18:1, 2-16:1) [cell envelope] ⇌ 1-phosphatidyl-1D-myo-inositol 4-phosphate (1-18:1, 2-16:1) [endoplasmic reticulum membrane]. 1-phosphatidyl-1D-myo-inositol 4-phosphate (1-18:1, 2-16:1) transport, cell envelope-ER membrane, no gene assigned.
- 1-phosphatidyl-1D-myo-inositol 4-phosphate (1-16:0, 2-18:1) [cell envelope] ⇌ 1-phosphatidyl-1D-myo-inositol 4-phosphate (1-16:0, 2-18:1) [endoplasmic reticulum membrane]. 1-phosphatidyl-1D-myo-inositol 4-phosphate (1-16:0, 2-18:1) transport, cell envelope-ER membrane, no gene assigned.
- 1-phosphatidyl-1D-myo-inositol 4-phosphate (1-16:1, 2-18:1) [cell envelope] ⇌ 1-phosphatidyl-1D-myo-inositol 4-phosphate (1-16:1, 2-18:1) [endoplasmic reticulum membrane]. 1-phosphatidyl-1D-myo-inositol 4-phosphate (1-16:1, 2-18:1) transport, cell envelope-ER membrane, no gene assigned.
- 1-phosphatidyl-1D-myo-inositol 4-phosphate (1-18:0, 2-18:1) [cell envelope] ⇌ 1-phosphatidyl-1D-myo-inositol 4-phosphate (1-18:0, 2-18:1) [endoplasmic reticulum membrane]. 1-phosphatidyl-1D-myo-inositol 4-phosphate (1-18:0, 2-18:1) transport, cell envelope-ER membrane, no gene assigned.
- 1-phosphatidyl-1D-myo-inositol 4-phosphate (1-18:1, 2-18:1) [cell envelope] ⇌ 1-phosphatidyl-1D-myo-inositol 4-phosphate (1-18:1, 2-18:1) [endoplasmic reticulum membrane]. 1-phosphatidyl-1D-myo-inositol 4-phosphate (1-18:1, 2-18:1) transport, cell envelope-ER membrane, no gene assigned.
- 1-phosphatidyl-1D-myo-inositol 4,5-bisphosphate (1-16:0, 2-16:1) [cell envelope] ⇌ 1-phosphatidyl-1D-myo-inositol 4,5-bisphosphate (1-16:0, 2-16:1) [endoplasmic reticulum membrane]. 1-phosphatidyl-1D-myo-inositol 4,5-bisphosphate (1-16:0, 2-16:1) transport, cell envelope-ER membrane, no gene assigned.
- 1-phosphatidyl-1D-myo-inositol 4,5-bisphosphate (1-16:1, 2-16:1) [cell envelope] ⇌ 1-phosphatidyl-1D-myo-inositol 4,5-bisphosphate (1-16:1, 2-16:1) [endoplasmic reticulum membrane]. 1-phosphatidyl-1D-myo-inositol 4,5-bisphosphate (1-16:1, 2-16:1) transport, cell envelope-ER membrane, no gene assigned.
- 1-phosphatidyl-1D-myo-inositol 4,5-bisphosphate (1-18:0, 2-16:1) [cell envelope] ⇌ 1-phosphatidyl-1D-myo-inositol 4,5-bisphosphate (1-18:0, 2-16:1) [endoplasmic reticulum membrane]. 1-phosphatidyl-1D-myo-inositol 4,5-bisphosphate (1-18:0, 2-16:1) transport, cell envelope-ER membrane, no gene assigned.
- 1-phosphatidyl-1D-myo-inositol 4,5-bisphosphate (1-18:1, 2-16:1) [cell envelope] ⇌ 1-phosphatidyl-1D-myo-inositol 4,5-bisphosphate (1-18:1, 2-16:1) [endoplasmic reticulum membrane]. 1-phosphatidyl-1D-myo-inositol 4,5-bisphosphate (1-18:1, 2-16:1) transport, cell envelope-ER membrane, no gene assigned.
- 1-phosphatidyl-1D-myo-inositol 4,5-bisphosphate (1-16:0, 2-18:1) [cell envelope] ⇌ 1-phosphatidyl-1D-myo-inositol 4,5-bisphosphate (1-16:0, 2-18:1) [endoplasmic reticulum membrane]. 1-phosphatidyl-1D-myo-inositol 4,5-bisphosphate (1-16:0, 2-18:1) transport, cell envelope-ER membrane, no gene assigned.
- 1-phosphatidyl-1D-myo-inositol 4,5-bisphosphate (1-16:1, 2-18:1) [cell envelope] ⇌ 1-phosphatidyl-1D-myo-inositol 4,5-bisphosphate (1-16:1, 2-18:1) [endoplasmic reticulum membrane]. 1-phosphatidyl-1D-myo-inositol 4,5-bisphosphate (1-16:1, 2-18:1) transport, cell envelope-ER membrane, no gene assigned.
- 1-phosphatidyl-1D-myo-inositol 4,5-bisphosphate (1-18:0, 2-18:1) [cell envelope] ⇌ 1-phosphatidyl-1D-myo-inositol 4,5-bisphosphate (1-18:0, 2-18:1) [endoplasmic reticulum membrane]. 1-phosphatidyl-1D-myo-inositol 4,5-bisphosphate (1-18:0, 2-18:1) transport, cell envelope-ER membrane, no gene assigned.
- 1-phosphatidyl-1D-myo-inositol 4,5-bisphosphate (1-18:1, 2-18:1) [cell envelope] ⇌ 1-phosphatidyl-1D-myo-inositol 4,5-bisphosphate (1-18:1, 2-18:1) [endoplasmic reticulum membrane]. 1-phosphatidyl-1D-myo-inositol 4,5-bisphosphate (1-18:1, 2-18:1) transport, cell envelope-ER membrane, no gene assigned.
- zymosteryl palmitoleate [endoplasmic reticulum membrane] ⇌ zymosteryl palmitoleate [cell envelope]. zymosteryl palmitoleate transport, ER membrane-cell envelope, no gene assigned.
- zymosteryl oleate [endoplasmic reticulum membrane] ⇌ zymosteryl oleate [cell envelope]. zymosteryl oleate transport, ER membrane-cell envelope, no gene assigned.